One subsystem of f_prausnitzii-checkpoint (TimBlokker/Metabolic_modeling), a genome-scale metabolic model of an organism or community that the file does not name: 125 reactions.
The model file names no subsystems; reactions are grouped by the subsystem or pathway that their identifiers have in BiGG, VMH, KEGG or MetaCyc, so a group may be only a fragment of its pathway.

reaction | equation | compartment | EC | gene rule | PMID
Glycerophosphodiester phosphodiesterase (Glycerophosphocholine) | H2O + sn-Glycero-3-phosphocholine => H+ + Glycerol 3-phosphate + Choline | cytosolic | 3.1.4.2, 3.1.4.46 | - | -
glycerol-3-phosphate acyltransferase (C12:0) | Dodecanoyl-ACP (n-C12:0ACP) + Glycerol 3-phosphate => acyl carrier protein + 1-dodecanoyl-sn-glycerol 3-phosphate | cytosolic | 2.3.1.15 | - | -
1-tetradecanoyl-sn-glycerol 3-phosphate O-acyltransferase (n-C12:0) | Dodecanoyl-ACP (n-C12:0ACP) + 1-dodecanoyl-sn-glycerol 3-phosphate => acyl carrier protein + 1,2-didodecanoyl-sn-glycerol 3-phosphate | cytosolic | 2.3.1.51 | - | -
hexadecanoyl-ACP[acyl-carrier-protein] transferase | Palmitoyl-ACP (n-C16:0ACP) + CoA <=> acyl carrier protein + Palmitoyl-CoA (n-C16:0CoA) | cytosolic | - | - | -
stearyl-ACP[acyl-carrier-protein] transferase | CoA + Octadecanoyl-ACP (n-C18:0ACP) <=> acyl carrier protein + Stearoyl-CoA (n-C18:0CoA) | cytosolic | - | - | -
tetradecanoyl-ACP[acyl-carrier-protein] transferase | Myristoyl-ACP (n-C14:0ACP) + CoA <=> acyl carrier protein + Tetradecanoyl-CoA (n-C14:0CoA) | cytosolic | - | - | -
myristoyl-1-acylglycerol-3-phosphate O-acyltransferase | Tetradecanoyl-CoA (n-C14:0CoA) + 1-tetradecanoyl-sn-glycerol 3-phosphate => CoA + 1,2-ditetradecanoyl-sn-glycerol 3-phosphate | cytosolic | - | - | -
CDP-diacylglycerol synthetase (n-C14:0) | H+ + 1,2-ditetradecanoyl-sn-glycerol 3-phosphate + CTP => Diphosphate + CDP-1,2-ditetradecanoylglycerol | cytosolic | 2.7.7.41 | - | -
Phosphatidylglycerol synthase (n-C14:0) | CDP-1,2-ditetradecanoylglycerol + Glycerol 3-phosphate => H+ + CMP + Phosphatidylglycerophosphate (ditetradecanoyl, n-C14:0) | cytosolic | - | - | -
phosphatidylglycerol phosphate phosphatase (n-C14:0) | H2O + Phosphatidylglycerophosphate (ditetradecanoyl, n-C14:0) => phosphate + Phosphatidylglycerol (ditetradecanoyl, n-C14:0) | cytosolic | - | - | -
myristoyl-cardiolipin synthase | 2 Phosphatidylglycerol (ditetradecanoyl, n-C14:0) <=> Glycerol + cardiolipin (tetratetradecanoyl, n-C14:0) | cytosolic | - | - | -
palmitoyl-cardiolipin synthase | 2 Phosphatidylglycerol (dihexadecanoyl, n-C16:0) <=> Glycerol + cardiolipin (tetrahexadecanoyl, n-C16:0) | cytosolic | - | - | -
stearoyl-cardiolipin synthase | 2 Phosphatidylglycerol (dioctadecanoyl, n-C18:0) <=> Glycerol + cardiolipin (tetraoctadecanoyl, n-C18:0) | cytosolic | - | - | -
cardiolipin synthase (n-C18:1) | 2 Phosphatidylglycerol (dioctadec-11-enoyl, n-C18:1) <=> Glycerol + cardiolipin (tetraoctadec-11-enoyl, n-C18:1) | cytosolic | - | - | -
Phospholipase A1 (phosphatidylglycerol, n-C14:0) | H2O + Phosphatidylglycerol (ditetradecanoyl, n-C14:0) => H+ + tetradecanoate (n-C14:0) + 2-Acyl-sn-glycero-3-phosphoglycerol (n-C14:0) | cytosolic | - | - | -
Lysophospholipase L2 (2-acylglycerophosphoglycerol, n-C14:0) | H2O + 2-Acyl-sn-glycero-3-phosphoglycerol (n-C14:0) => H+ + tetradecanoate (n-C14:0) + Glycerophosphoglycerol | cytosolic | - | - | -
Glycerophosphodiester phosphodiesterase (Glycerophosphoglycerol) | H2O + Glycerophosphoglycerol => H+ + Glycerol + Glycerol 3-phosphate | cytosolic | 3.1.4.46 | - | -
glycerol-3-phosphate acyltransferase (C14:0) | Myristoyl-ACP (n-C14:0ACP) + Glycerol 3-phosphate => acyl carrier protein + 1-tetradecanoyl-sn-glycerol 3-phosphate | cytosolic | 2.3.1.15 | - | -
1-tetradecanoyl-sn-glycerol 3-phosphate O-acyltransferase (n-C14:0) | Myristoyl-ACP (n-C14:0ACP) + 1-tetradecanoyl-sn-glycerol 3-phosphate => acyl carrier protein + 1,2-ditetradecanoyl-sn-glycerol 3-phosphate | cytosolic | 2.3.1.51 | - | -
Phospholipase A1 (phosphatidate, n-C14:0) | H2O + 1,2-ditetradecanoyl-sn-glycerol 3-phosphate => tetradecanoate (n-C14:0) + 2-tetradecanoyl-sn-glycerol 3-phosphate | cytosolic | - | - | -
Lysophospholipase L2 (2-acylglycerophosphotidate, n-C14:0) | H2O + 2-tetradecanoyl-sn-glycerol 3-phosphate => 2 H+ + tetradecanoate (n-C14:0) + Glycerol 3-phosphate | cytosolic | 3.1.1.5 | - | -
glycerol-3-phosphate acyltransferase (C14:1) | cis-tetradec-7-enoyl-[acyl-carrier protein] (n-C14:1) + Glycerol 3-phosphate => acyl carrier protein + 1-tetradec-7-enoyl-sn-glycerol 3-phosphate | cytosolic | 2.3.1.15 | - | -
1-tetradec-7-enoyl-sn-glycerol 3-phosphate O-acyltransferase (n-C14:1) | cis-tetradec-7-enoyl-[acyl-carrier protein] (n-C14:1) + 1-tetradec-7-enoyl-sn-glycerol 3-phosphate => acyl carrier protein + 1,2-ditetradec-7-enoyl-sn-glycerol 3-phosphate | cytosolic | 2.3.1.51 | - | -
Phospholipase A1 (phosphatidate, n-C14:1) | H2O + 1,2-ditetradec-7-enoyl-sn-glycerol 3-phosphate => tetradecenoate (n-C14:1) + 2-tetradec-7-enoyl-sn-glycerol 3-phosphate | cytosolic | - | - | -
Lysophospholipase L2 (2-acylglycerophosphotidate, n-C14:1) | H2O + 2-tetradec-7-enoyl-sn-glycerol 3-phosphate => 2 H+ + Glycerol 3-phosphate + tetradecenoate (n-C14:1) | cytosolic | 3.1.1.5 | - | -
glycerol-3-phosphate acyltransferase (C16:0) | Palmitoyl-ACP (n-C16:0ACP) + Glycerol 3-phosphate => acyl carrier protein + 1-hexadecanoyl-sn-glycerol 3-phosphate | cytosolic | 2.3.1.15 | - | -
palmitoyl-1-acylglycerol-3-phosphate O-acyltransferase | Palmitoyl-CoA (n-C16:0CoA) + 1-hexadecanoyl-sn-glycerol 3-phosphate => CoA + 1,2-dihexadecanoyl-sn-glycerol 3-phosphate | cytosolic | - | - | -
CDP-diacylglycerol synthetase (n-C16:0) | H+ + 1,2-dihexadecanoyl-sn-glycerol 3-phosphate + CTP => Diphosphate + CDP-1,2-dihexadecanoylglycerol | cytosolic | 2.7.7.41 | - | -
Phosphatidylglycerol synthase (n-C16:0) | CDP-1,2-dihexadecanoylglycerol + Glycerol 3-phosphate => H+ + CMP + Phosphatidylglycerophosphate (dihexadecanoyl, n-C16:0) | cytosolic | 2.7.8.5 | - | -
phosphatidylglycerol phosphate phosphatase (n-C16:0) | H2O + Phosphatidylglycerophosphate (dihexadecanoyl, n-C16:0) => phosphate + Phosphatidylglycerol (dihexadecanoyl, n-C16:0) | cytosolic | 3.1.3.27 | - | -
Phospholipase A1 (phosphatidylglycerol, n-C16:0) | H2O + Phosphatidylglycerol (dihexadecanoyl, n-C16:0) => H+ + Hexadecanoate (n-C16:0) + 2-Acyl-sn-glycero-3-phosphoglycerol (n-C16:0) | cytosolic | - | - | -
Lysophospholipase L2 (2-acylglycerophosphoglycerol, n-C16:0) | H2O + 2-Acyl-sn-glycero-3-phosphoglycerol (n-C16:0) => H+ + Hexadecanoate (n-C16:0) + Glycerophosphoglycerol | cytosolic | - | - | -
Phospholipase A2 (phosphatidylglycerol, n-C16:0) | H2O + Phosphatidylglycerol (dihexadecanoyl, n-C16:0) => H+ + Hexadecanoate (n-C16:0) + 1-Acyl-sn-glycero-3-phosphoglycerol (n-C16:0) | cytosolic | - | - | -
Lysophospholipase L1 (2-acylglycerophosphoglycerol, n-C16:0) | H2O + 1-Acyl-sn-glycero-3-phosphoglycerol (n-C16:0) => H+ + Hexadecanoate (n-C16:0) + Glycerophosphoglycerol | cytosolic | - | - | -
Phospholipase A1 (phosphatidate, n-C16:0) | H2O + 1,2-dihexadecanoyl-sn-glycerol 3-phosphate => Hexadecanoate (n-C16:0) + 2-hexadecanoyl-sn-glycerol 3-phosphate | cytosolic | - | - | -
Lysophospholipase L2 (2-acylglycerophosphotidate, n-C16:0) | H2O + 2-hexadecanoyl-sn-glycerol 3-phosphate => 2 H+ + Hexadecanoate (n-C16:0) + Glycerol 3-phosphate | cytosolic | 3.1.1.5 | - | -
glycerol-3-phosphate acyltransferase (C16:1) | cis-hexadec-9-enoyl-[acyl-carrier protein] (n-C16:1) + Glycerol 3-phosphate => acyl carrier protein + 1-hexadec-9-enoyl-sn-glycerol 3-phosphate | cytosolic | 2.3.1.15 | - | -
1-hexadec-7-enoyl-sn-glycerol 3-phosphate O-acyltransferase (n-C16:1) | cis-hexadec-9-enoyl-[acyl-carrier protein] (n-C16:1) + 1-hexadec-9-enoyl-sn-glycerol 3-phosphate => acyl carrier protein + 1,2-dihexadec-9-enoyl-sn-glycerol 3-phosphate | cytosolic | 2.3.1.51 | - | -
Phospholipase A1 (phosphatidate, n-C16:1) | H2O + 1,2-dihexadec-9-enoyl-sn-glycerol 3-phosphate => Hexadecenoate (n-C16:1) + 2-hexadec-9-enoyl-sn-glycerol 3-phosphate | cytosolic | - | - | -
Lysophospholipase L2 (2-acylglycerophosphotidate, n-C16:1) | H2O + 2-hexadec-9-enoyl-sn-glycerol 3-phosphate => 2 H+ + Hexadecenoate (n-C16:1) + Glycerol 3-phosphate | cytosolic | - | - | -
glycerol-3-phosphate acyltransferase (C18:0) | Octadecanoyl-ACP (n-C18:0ACP) + Glycerol 3-phosphate => acyl carrier protein + 1-octadecanoyl-sn-glycerol 3-phosphate | cytosolic | 2.3.1.15 | - | -
stearoyl-1-acylglycerol-3-phosphate O-acyltransferase | Stearoyl-CoA (n-C18:0CoA) + 1-octadecanoyl-sn-glycerol 3-phosphate => CoA + 1,2-dioctadecanoyl-sn-glycerol 3-phosphate | cytosolic | - | - | -
CDP-diacylglycerol synthetase (n-C18:0) | H+ + 1,2-dioctadecanoyl-sn-glycerol 3-phosphate + CTP => Diphosphate + CDP-1,2-dioctadecanoylglycerol | cytosolic | 2.7.7.41 | - | -
Phosphatidylglycerol synthase (n-C18:0) | CDP-1,2-dioctadecanoylglycerol + Glycerol 3-phosphate => H+ + CMP + Phosphatidylglycerophosphate (dioctadecanoyl, n-C18:0) | cytosolic | 2.7.8.5 | - | -
phosphatidylglycerol phosphate phosphatase (n-C18:0) | H2O + Phosphatidylglycerophosphate (dioctadecanoyl, n-C18:0) => phosphate + Phosphatidylglycerol (dioctadecanoyl, n-C18:0) | cytosolic | 3.1.3.27 | - | -
Phospholipase A1 (phosphatidylglycerol, n-C18:0) | H2O + Phosphatidylglycerol (dioctadecanoyl, n-C18:0) => H+ + octadecanoate (n-C18:0) + 2-Acyl-sn-glycero-3-phosphoglycerol (n-C18:0) | cytosolic | - | - | -
Lysophospholipase L2 (2-acylglycerophosphoglycerol, n-C18:0) | H2O + 2-Acyl-sn-glycero-3-phosphoglycerol (n-C18:0) => H+ + octadecanoate (n-C18:0) + Glycerophosphoglycerol | cytosolic | - | - | -
Phospholipase A2 (phosphatidylglycerol, n-C18:0) | H2O + Phosphatidylglycerol (dioctadecanoyl, n-C18:0) => H+ + octadecanoate (n-C18:0) + 1-Acyl-sn-glycero-3-phosphoglycerol (n-C18:0) | cytosolic | - | - | -
Lysophospholipase L1 (2-acylglycerophosphoglycerol, n-C18:0) | H2O + 1-Acyl-sn-glycero-3-phosphoglycerol (n-C18:0) => H+ + octadecanoate (n-C18:0) + Glycerophosphoglycerol | cytosolic | - | - | -
Phospholipase A1 (phosphatidate, n-C18:0) | H2O + 1,2-dioctadecanoyl-sn-glycerol 3-phosphate => octadecanoate (n-C18:0) + 2-octadecanoyl-sn-glycerol 3-phosphate | cytosolic | - | - | -
Lysophospholipase L2 (2-acylglycerophosphotidate, n-C18:0) | H2O + 2-octadecanoyl-sn-glycerol 3-phosphate => 2 H+ + octadecanoate (n-C18:0) + Glycerol 3-phosphate | cytosolic | 3.1.1.5 | - | -
glycerol-3-phosphate acyltransferase (C18:1) | cis-octadec-11-enoyl-[acyl-carrier protein] (n-C18:1) + Glycerol 3-phosphate => acyl carrier protein + 1-octadec-11-enoyl-sn-glycerol 3-phosphate | cytosolic | 2.3.1.15 | - | -
1-octadec-7-enoyl-sn-glycerol 3-phosphate O-acyltransferase (n-C18:1) | 1-octadec-11-enoyl-sn-glycerol 3-phosphate + cis-octadec-11-enoyl-[acyl-carrier protein] (n-C18:1) => acyl carrier protein + 1,2-dioctadec-11-enoyl-sn-glycerol 3-phosphate | cytosolic | 2.3.1.51 | - | -
CDP-diacylglycerol synthetase (n-C18:1) | H+ + 1,2-dioctadec-11-enoyl-sn-glycerol 3-phosphate + CTP => Diphosphate + CDP-1,2-dioctadec-11-enoylglycerol | cytosolic | 2.7.7.41 | - | -
Phosphatidylglycerol synthase (n-C18:1) | CDP-1,2-dioctadec-11-enoylglycerol + Glycerol 3-phosphate => H+ + CMP + Phosphatidylglycerophosphate (dioctadec-11-enoyl, n-C18:1) | cytosolic | 2.7.8.5 | - | -
phosphatidylglycerol phosphate phosphatase (n-C18:1) | H2O + Phosphatidylglycerophosphate (dioctadec-11-enoyl, n-C18:1) => phosphate + Phosphatidylglycerol (dioctadec-11-enoyl, n-C18:1) | cytosolic | 3.1.3.27 | - | -
Phospholipase A1 (phosphatidylglycerol, n-C18:1) | H2O + Phosphatidylglycerol (dioctadec-11-enoyl, n-C18:1) => H+ + octadecenoate (n-C18:1) + 2-Acyl-sn-glycero-3-phosphoglycerol (n-C18:1) | cytosolic | - | - | -
Lysophospholipase L2 (2-acylglycerophosphoglycerol, n-C18:1) | H2O + 2-Acyl-sn-glycero-3-phosphoglycerol (n-C18:1) => H+ + octadecenoate (n-C18:1) + Glycerophosphoglycerol | cytosolic | - | - | -
Phospholipase A2 (phosphatidylglycerol, n-C18:1) | H2O + Phosphatidylglycerol (dioctadec-11-enoyl, n-C18:1) => H+ + octadecenoate (n-C18:1) + 1-Acyl-sn-glycero-3-phosphoglycerol (n-C18:1) | cytosolic | - | - | -
Lysophospholipase L1 (2-acylglycerophosphoglycerol, n-C18:1) | H2O + 1-Acyl-sn-glycero-3-phosphoglycerol (n-C18:1) => H+ + octadecenoate (n-C18:1) + Glycerophosphoglycerol | cytosolic | - | - | -
Phospholipase A1 (phosphatidate, n-C18:1) | H2O + 1,2-dioctadec-11-enoyl-sn-glycerol 3-phosphate => octadecenoate (n-C18:1) + 2-octadec-11-enoyl-sn-glycerol 3-phosphate | cytosolic | - | - | -
Lysophospholipase L2 (2-acylglycerophosphotidate, n-C18:1) | H2O + 2-octadec-11-enoyl-sn-glycerol 3-phosphate => 2 H+ + octadecenoate (n-C18:1) + Glycerol 3-phosphate | cytosolic | - | - | -
glycerol-3-phosphate dehydrogenase (NAD) | NAD+ + Glycerol 3-phosphate <=> H+ + NADH + Dihydroxyacetone phosphate | cytosolic | 1.1.1.8, 1.1.1.94 | - | -
Phosphatidylglycerol synthase (n-C12:0) | CDP-1,2-didodecanoylglycerol + Glycerol 3-phosphate => H+ + CMP + Phosphatidylglycerophosphate (didodecanoyl, n-C12:0) | cytosolic | 2.7.8.5 | - | -
phosphatidylglycerol phosphate phosphatase (n-C14:0) | H2O + Phosphatidylglycerophosphate (didodecanoyl, n-C12:0) => phosphate + Phosphatidylglycerol (didodecanoyl, n-C12:0) | cytosolic | 3.1.3.27 | - | -
Phospholipase A1 (phosphatidylglycerol, n-C12:0) | H2O + Phosphatidylglycerol (didodecanoyl, n-C12:0) => H+ + Dodecanoate (n-C12:0) + 2-Acyl-sn-glycero-3-phosphoglycerol (n-C12:0) | cytosolic | - | - | -
Lysophospholipase L2 (2-acylglycerophosphoglycerol, n-C12:0) | H2O + 2-Acyl-sn-glycero-3-phosphoglycerol (n-C12:0) => H+ + Glycerophosphoglycerol + Dodecanoate (n-C12:0) | cytosolic | - | - | -
Phospholipase A2 (phosphatidylglycerol, n-C12:0) | H2O + Phosphatidylglycerol (didodecanoyl, n-C12:0) => H+ + Dodecanoate (n-C12:0) + 1-Acyl-sn-glycero-3-phosphoglycerol (n-C12:0) | cytosolic | - | - | -
Lysophospholipase L1 (2-acylglycerophosphoglycerol, n-C12:0) | H2O + 1-Acyl-sn-glycero-3-phosphoglycerol (n-C12:0) => H+ + Glycerophosphoglycerol + Dodecanoate (n-C12:0) | cytosolic | - | - | -
Phospholipase A2 (phosphatidate, n-C18:1) | H2O + 1,2-dioctadec-11-enoyl-sn-glycerol 3-phosphate => H+ + 1-octadec-11-enoyl-sn-glycerol 3-phosphate + octadecenoate (n-C18:1) | cytosolic | - | - | -
Lysophospholipase L1 (2-acylglycerophosphotidate, n-C18:1) | H2O + 1-octadec-11-enoyl-sn-glycerol 3-phosphate => H+ + octadecenoate (n-C18:1) + Glycerol 3-phosphate | cytosolic | - | - | -
Phospholipase A2 (phosphatidate, n-C18:0) | H2O + 1,2-dioctadecanoyl-sn-glycerol 3-phosphate => H+ + 1-octadecanoyl-sn-glycerol 3-phosphate + octadecanoate (n-C18:0) | cytosolic | - | - | -
1-octadecanoyl-sn-glycerol 3-phosphate O-acyltransferase (n-C18:0) | 1-octadecanoyl-sn-glycerol 3-phosphate + Octadecanoyl-ACP (n-C18:0ACP) => acyl carrier protein + 1,2-dioctadecanoyl-sn-glycerol 3-phosphate | cytosolic | 2.3.1.51 | - | -
Lysophospholipase L1 (2-acylglycerophosphotidate, n-C18:0) | H2O + 1-octadecanoyl-sn-glycerol 3-phosphate => H+ + octadecanoate (n-C18:0) + Glycerol 3-phosphate | cytosolic | - | - | -
Phospholipase A2 (phosphatidate, n-C16:1) | H2O + 1,2-dihexadec-9-enoyl-sn-glycerol 3-phosphate => H+ + 1-hexadec-9-enoyl-sn-glycerol 3-phosphate + Hexadecenoate (n-C16:1) | cytosolic | - | - | -
Lysophospholipase L1 (2-acylglycerophosphotidate, n-C16:1) | H2O + 1-hexadec-9-enoyl-sn-glycerol 3-phosphate => H+ + Hexadecenoate (n-C16:1) + Glycerol 3-phosphate | cytosolic | - | - | -
Phospholipase A2 (phosphatidate, n-C16:0) | H2O + 1,2-dihexadecanoyl-sn-glycerol 3-phosphate => H+ + 1-hexadecanoyl-sn-glycerol 3-phosphate + Hexadecanoate (n-C16:0) | cytosolic | - | - | -
1-hexadecanoyl-sn-glycerol 3-phosphate O-acyltransferase (n-C16:0) | Palmitoyl-ACP (n-C16:0ACP) + 1-hexadecanoyl-sn-glycerol 3-phosphate => acyl carrier protein + 1,2-dihexadecanoyl-sn-glycerol 3-phosphate | cytosolic | 2.3.1.51 | - | -
Lysophospholipase L1 (2-acylglycerophosphotidate, n-C16:0) | H2O + 1-hexadecanoyl-sn-glycerol 3-phosphate => H+ + Hexadecanoate (n-C16:0) + Glycerol 3-phosphate | cytosolic | - | - | -
Phospholipase A2 (phosphatidate, n-C14:1) | H2O + 1,2-ditetradec-7-enoyl-sn-glycerol 3-phosphate => H+ + 1-tetradec-7-enoyl-sn-glycerol 3-phosphate + tetradecenoate (n-C14:1) | cytosolic | - | - | -
Lysophospholipase L1 (2-acylglycerophosphotidate, n-C14:1) | H2O + 1-tetradec-7-enoyl-sn-glycerol 3-phosphate => H+ + Glycerol 3-phosphate + tetradecenoate (n-C14:1) | cytosolic | - | - | -
Phospholipase A2 (phosphatidate, n-C14:0) | H2O + 1,2-ditetradecanoyl-sn-glycerol 3-phosphate => H+ + 1-tetradecanoyl-sn-glycerol 3-phosphate + tetradecanoate (n-C14:0) | cytosolic | - | - | -
Lysophospholipase L1 (2-acylglycerophosphotidate, n-C14:0) | H2O + 1-tetradecanoyl-sn-glycerol 3-phosphate => H+ + tetradecanoate (n-C14:0) + Glycerol 3-phosphate | cytosolic | - | - | -
Phospholipase A2 (phosphatidylglycerol, n-C14:0) | H2O + Phosphatidylglycerol (ditetradecanoyl, n-C14:0) => H+ + tetradecanoate (n-C14:0) + 1-Acyl-sn-glycero-3-phosphoglycerol (n-C14:0) | cytosolic | - | - | -
Lysophospholipase L1 (2-acylglycerophosphoglycerol, n-C14:0) | H2O + 1-Acyl-sn-glycero-3-phosphoglycerol (n-C14:0) => H+ + tetradecanoate (n-C14:0) + Glycerophosphoglycerol | cytosolic | - | - | -
CDP-diacylglycerol synthetase (n-C12:0) | H+ + 1,2-didodecanoyl-sn-glycerol 3-phosphate + CTP => Diphosphate + CDP-1,2-didodecanoylglycerol | cytosolic | 2.7.7.41 | - | -
Phospholipase A1 (phosphatidate, n-C12:0) | H2O + 1,2-didodecanoyl-sn-glycerol 3-phosphate => Dodecanoate (n-C12:0) + 2-dodecanoyl-sn-glycerol 3-phosphate | cytosolic | - | - | -
Lysophospholipase L2 (2-acylglycerophosphotidate, n-C12:0) | H2O + 2-dodecanoyl-sn-glycerol 3-phosphate => 2 H+ + Glycerol 3-phosphate + Dodecanoate (n-C12:0) | cytosolic | 3.1.1.5 | - | -
Phospholipase A2 (phosphatidate, n-C12:0) | H2O + 1,2-didodecanoyl-sn-glycerol 3-phosphate => H+ + 1-dodecanoyl-sn-glycerol 3-phosphate + Dodecanoate (n-C12:0) | cytosolic | - | - | -
Lysophospholipase L1 (2-acylglycerophosphotidate, n-C12:0) | H2O + 1-dodecanoyl-sn-glycerol 3-phosphate => H+ + Glycerol 3-phosphate + Dodecanoate (n-C12:0) | cytosolic | - | - | -
Lysophospholipase L2 (2-acylglycerophosphoethanolamine, n-C16:0) | H2O + 2-Acyl-sn-glycero-3-phosphoethanolamine (n-C16:0) => H+ + Hexadecanoate (n-C16:0) + sn-Glycero-3-phosphoethanolamine | cytosolic | 3.1.1.5 | - | -
Glycerophosphodiester phosphodiesterase (Glycerophosphoethanolamine) | H2O + sn-Glycero-3-phosphoethanolamine => H+ + Glycerol 3-phosphate + Ethanolamine | cytosolic | 3.1.4.2, 3.1.4.46 | - | -
Lysophospholipase L2 (2-acylglycerophosphoethanolamine, n-C18:0) | H2O + 2-Acyl-sn-glycero-3-phosphoethanolamine (n-C18:0) => H+ + octadecanoate (n-C18:0) + sn-Glycero-3-phosphoethanolamine | cytosolic | 3.1.1.5 | - | -
Phospholipase A1 (phosphatidylethanolamine, n-C12:0) | H2O + phosphatidylethanolamine (didodecanoyl, n-C12:0) => H+ + Dodecanoate (n-C12:0) + 2-Acyl-sn-glycero-3-phosphoethanolamine (n-C12:0) | cytosolic | - | - | -
Lysophospholipase L2 (2-acylglycerophosphoethanolamine, n-C12:0) | H2O + 2-Acyl-sn-glycero-3-phosphoethanolamine (n-C12:0) => H+ + sn-Glycero-3-phosphoethanolamine + Dodecanoate (n-C12:0) | cytosolic | - | - | -
Phospholipase A1 (phosphatidylethanolamine, n-C14:0) | H2O + phosphatidylethanolamine (ditetradecanoyl, n-C14:0) => H+ + tetradecanoate (n-C14:0) + 2-Acyl-sn-glycero-3-phosphoethanolamine (n-C14:0) | cytosolic | - | - | -
Lysophospholipase L2 (2-acylglycerophosphoethanolamine, n-C14:0) | H2O + 2-Acyl-sn-glycero-3-phosphoethanolamine (n-C14:0) => H+ + tetradecanoate (n-C14:0) + sn-Glycero-3-phosphoethanolamine | cytosolic | - | - | -
Phospholipase A1 (phosphatidylethanolamine, n-C14:1) | H2O + phosphatidylethanolamine (ditetradec-7-enoyl, n-C14:1) => H+ + tetradecenoate (n-C14:1) + 2-Acyl-sn-glycero-3-phosphoethanolamine (n-C14:1) | cytosolic | - | - | -
Lysophospholipase L2 (2-acylglycerophosphoethanolamine, n-C14:1) | H2O + 2-Acyl-sn-glycero-3-phosphoethanolamine (n-C14:1) => H+ + sn-Glycero-3-phosphoethanolamine + tetradecenoate (n-C14:1) | cytosolic | - | - | -
Phospholipase A1 (phosphatidylethanolamine, n-C16:1) | H2O + phosphatidylethanolamine (dihexadec-9enoyl, n-C16:1) => H+ + Hexadecenoate (n-C16:1) + 2-Acyl-sn-glycero-3-phosphoethanolamine (n-C16:1) | cytosolic | - | - | -
Lysophospholipase L2 (2-acylglycerophosphoethanolamine, n-C16:1) | H2O + 2-Acyl-sn-glycero-3-phosphoethanolamine (n-C16:1) => H+ + Hexadecenoate (n-C16:1) + sn-Glycero-3-phosphoethanolamine | cytosolic | - | - | -
Phospholipase A1 (phosphatidylethanolamine, n-C18:1) | H2O + phosphatidylethanolamine (dioctadec-11-enoyl, n-C18:1) => H+ + octadecenoate (n-C18:1) + 2-Acyl-sn-glycero-3-phosphoethanolamine (n-C18:1) | cytosolic | - | - | -
Lysophospholipase L2 (2-acylglycerophosphoethanolamine, n-C18:1) | H2O + 2-Acyl-sn-glycero-3-phosphoethanolamine (n-C18:1) => H+ + octadecenoate (n-C18:1) + sn-Glycero-3-phosphoethanolamine | cytosolic | - | - | -
Phospholipase A1 (phosphatidylglycerol, n-C14:1) | H2O + Phosphatidylglycerol (ditetradec-7-enoyl, n-C14:1) => H+ + tetradecenoate (n-C14:1) + 2-Acyl-sn-glycero-3-phosphoglycerol (n-C14:1) | cytosolic | - | - | -
Lysophospholipase L2 (2-acylglycerophosphoglycerol, n-C14:1) | H2O + 2-Acyl-sn-glycero-3-phosphoglycerol (n-C14:1) => H+ + Glycerophosphoglycerol + tetradecenoate (n-C14:1) | cytosolic | - | - | -
Phospholipase A1 (phosphatidylglycerol, n-C16:1) | H2O + Phosphatidylglycerol (dihexadec-9-enoyl, n-C16:1) => H+ + Hexadecenoate (n-C16:1) + 2-Acyl-sn-glycero-3-phosphoglycerol (n-C16:1) | cytosolic | - | - | -
Lysophospholipase L2 (2-acylglycerophosphoglycerol, n-C16:1) | H2O + 2-Acyl-sn-glycero-3-phosphoglycerol (n-C16:1) => H+ + Hexadecenoate (n-C16:1) + Glycerophosphoglycerol | cytosolic | - | - | -
Phospholipase A2 (phosphatidylethanolamine, n-C12:0) | H2O + phosphatidylethanolamine (didodecanoyl, n-C12:0) => H+ + Dodecanoate (n-C12:0) + 1-Acyl-sn-glycero-3-phosphoethanolamine (n-C12:0) | cytosolic | - | - | -
Lysophospholipase L1 (2-acylglycerophosphoethanolamine, n-C12:0) | H2O + 1-Acyl-sn-glycero-3-phosphoethanolamine (n-C12:0) => H+ + sn-Glycero-3-phosphoethanolamine + Dodecanoate (n-C12:0) | cytosolic | - | - | -
Phospholipase A2 (phosphatidylethanolamine, n-C14:0) | H2O + phosphatidylethanolamine (ditetradecanoyl, n-C14:0) => H+ + tetradecanoate (n-C14:0) + 1-Acyl-sn-glycero-3-phosphoethanolamine (n-C14:0) | cytosolic | - | - | -
Lysophospholipase L1 (2-acylglycerophosphoethanolamine, n-C14:0) | H2O + 1-Acyl-sn-glycero-3-phosphoethanolamine (n-C14:0) => H+ + tetradecanoate (n-C14:0) + sn-Glycero-3-phosphoethanolamine | cytosolic | - | - | -
Phospholipase A2 (phosphatidylethanolamine, n-C14:1) | H2O + phosphatidylethanolamine (ditetradec-7-enoyl, n-C14:1) => H+ + tetradecenoate (n-C14:1) + 1-Acyl-sn-glycero-3-phosphoethanolamine (n-C14:1) | cytosolic | - | - | -
Lysophospholipase L1 (2-acylglycerophosphoethanolamine, n-C14:1) | H2O + 1-Acyl-sn-glycero-3-phosphoethanolamine (n-C14:1) => H+ + sn-Glycero-3-phosphoethanolamine + tetradecenoate (n-C14:1) | cytosolic | - | - | -
Phospholipase A2 (phosphatidylethanolamine, n-C16:0) | H2O + phosphatidylethanolamine (dihexadecanoyl, n-C16:0) => H+ + Hexadecanoate (n-C16:0) + 1-Acyl-sn-glycero-3-phosphoethanolamine (n-C16:0) | cytosolic | - | - | -
Lysophospholipase L1 (2-acylglycerophosphoethanolamine, n-C16:0) | H2O + 1-Acyl-sn-glycero-3-phosphoethanolamine (n-C16:0) => H+ + Hexadecanoate (n-C16:0) + sn-Glycero-3-phosphoethanolamine | cytosolic | - | - | -
Phospholipase A2 (phosphatidylethanolamine, n-C16:1) | H2O + phosphatidylethanolamine (dihexadec-9enoyl, n-C16:1) => H+ + Hexadecenoate (n-C16:1) + 1-Acyl-sn-glycero-3-phosphoethanolamine (n-C16:1) | cytosolic | - | - | -
Lysophospholipase L1 (2-acylglycerophosphoethanolamine, n-C16:1) | H2O + 1-Acyl-sn-glycero-3-phosphoethanolamine (n-C16:1) => H+ + Hexadecenoate (n-C16:1) + sn-Glycero-3-phosphoethanolamine | cytosolic | - | - | -
Phospholipase A2 (phosphatidylethanolamine, n-C18:0) | H2O + phosphatidylethanolamine (dioctadecanoyl, n-C18:0) => H+ + octadecanoate (n-C18:0) + 1-Acyl-sn-glycero-3-phosphoethanolamine (n-C18:0) | cytosolic | - | - | -
Lysophospholipase L1 (2-acylglycerophosphoethanolamine, n-C18:0) | H2O + 1-Acyl-sn-glycero-3-phosphoethanolamine (n-C18:0) => H+ + octadecanoate (n-C18:0) + sn-Glycero-3-phosphoethanolamine | cytosolic | - | - | -
Phospholipase A2 (phosphatidylethanolamine, n-C18:1) | H2O + phosphatidylethanolamine (dioctadec-11-enoyl, n-C18:1) => H+ + octadecenoate (n-C18:1) + 1-Acyl-sn-glycero-3-phosphoethanolamine (n-C18:1) | cytosolic | - | - | -
Lysophospholipase L1 (2-acylglycerophosphoethanolamine, n-C18:1) | H2O + 1-Acyl-sn-glycero-3-phosphoethanolamine (n-C18:1) => H+ + octadecenoate (n-C18:1) + sn-Glycero-3-phosphoethanolamine | cytosolic | - | - | -
Phospholipase A2 (phosphatidylglycerol, n-C14:1) | H2O + Phosphatidylglycerol (ditetradec-7-enoyl, n-C14:1) => H+ + tetradecenoate (n-C14:1) + 1-Acyl-sn-glycero-3-phosphoglycerol (n-C14:1) | cytosolic | - | - | -
Lysophospholipase L1 (2-acylglycerophosphoglycerol, n-C14:1) | H2O + 1-Acyl-sn-glycero-3-phosphoglycerol (n-C14:1) => H+ + Glycerophosphoglycerol + tetradecenoate (n-C14:1) | cytosolic | - | - | -
Phospholipase A2 (phosphatidylglycerol, n-C16:1) | H2O + Phosphatidylglycerol (dihexadec-9-enoyl, n-C16:1) => H+ + Hexadecenoate (n-C16:1) + 1-Acyl-sn-glycero-3-phosphoglycerol (n-C16:1) | cytosolic | - | - | -
Lysophospholipase L1 (2-acylglycerophosphoglycerol, n-C16:1) | H2O + 1-Acyl-sn-glycero-3-phosphoglycerol (n-C16:1) => H+ + Hexadecenoate (n-C16:1) + Glycerophosphoglycerol | cytosolic | - | - | -

Subsystem: Glycerophospholipid metabolism